Nitrogen metabolism in Yarrowia lipolytica
Subsystem of v4.1.2 (Halion1/dFBA-Y.lipo), a genome-scale metabolic model of Yarrowia lipolytica. It holds 4 reactions and 4 genes.

reaction | equation | compartment | EC | gene rule | PMID
y000470: glutamate dehydrogenase (NAD) | H2O + L-glutamate + NAD => 2-oxoglutarate + ammonium + H+ + NADH | cytoplasm | 1.4.1.2 | YALI0E09603g | 14554197
y000471: glutamate dehydrogenase (NADP) | 2-oxoglutarate + ammonium + H+ + NADPH => H2O + L-glutamate + NADP(+) | cytoplasm | 1.4.1.4 | YALI0F17820g | -
y000476: glutamine synthetase | ammonium + ATP + L-glutamate => ADP + H+ + L-glutamine + phosphate | cytoplasm | 6.3.1.2 | YALI0F00506g | 9611819
y000472: glutamate synthase (NADH2) | 2-oxoglutarate + H+ + L-glutamine + NADH => 2 L-glutamate + NAD | cytoplasm | 1.4.1.14 | YALI0B19998g | 9657994

Genes: YALI0E09603g, YALI0F17820g, YALI0B19998g, YALI0F00506g